One subsystem of 31971.0 (lanl/friendlyNets), a genome-scale metabolic model of Amedibacillus dolichus: 14 reactions and 1 gene.
The model file names no subsystems; reactions are grouped by the subsystem or pathway that their identifiers have in BiGG, VMH, KEGG or MetaCyc, so a group may be only a fragment of its pathway.

- tRNA-Glu + ATP + L-Glutamate -> L-Glutamyl-tRNA-Glu + PPi + AMP + H+ in the cytosol. L-Glutamate:tRNA(Glu) ligase (AMP-forming) (EC 6.1.1.17, 6.1.1.24), encoded by WP_118365608.1 or WP_118365608.1.
- 2 5-Aminolevulinate -> 2 H2O + H+ + Porphobilinogen in the cytosol. 5-aminolevulinate hydro-lyase (adding 5-aminolevulinate and cyclizing; porphobilinogen-forming) (EC 4.2.1.24), no gene assigned.
- 4 Porphobilinogen + H2O -> Hydroxymethylbilane + 4 NH3 in the cytosol. porphobilinogen:(4-[2-carboxyethyl]-3-[carboxymethyl]pyrrol-2-yl)methyltransferase (hydrolysing) (EC 2.5.1.61, 4.3.1.8), no gene assigned.
- Hydroxymethylbilane -> UroporphyrinogenIII + H2O in the cytosol. Hydroxymethylbilane hydro-lyase(cyclizing) (EC 4.2.1.75), no gene assigned.
- 2 S-Adenosyl-L-methionine + UroporphyrinogenIII -> 2 S-Adenosyl-homocysteine + H+ + Precorrin 2 in the cytosol. S-Adenosyl-L-methionine:uroporphyrin-III C-methyltransferase (EC 2.1.1.107), no gene assigned.
- Precorrin 2 + NAD -> Sirohydrochlorin + NADH + 2 H+ in the cytosol. S-Adenosyl-L-methionine:uroporphyrin-III C-methyltransferase (EC 1.3.1.76), no gene assigned.
- Sirohydrochlorin + Fe2+ -> 2 H+ + Siroheme in the cytosol. S-Adenosyl-L-methionine:uroporphyrin-III C-methyltransferase (EC 4.99.1.4), no gene assigned.
- ATP + H+ + Cobinamide -> Triphosphate + Adenosyl cobinamide in the cytosol. ATP:cobinamide Cobeta-adenosyltransferase (EC 2.5.1.17), no gene assigned.
- Adenosyl cobinamide + ATP -> Adenosyl cobinamide phosphate + ADP + H+ in the cytosol. Adenosyl cobinamide kinase (EC 2.7.1.156), no gene assigned.
- GTP + Adenosyl cobinamide phosphate -> Adenosylcobinamide-GDP + PPi + H+ in the cytosol. Adenosyl cobinamide phosphate guanyltransferase (EC 2.7.7.62), no gene assigned.
- alpha-Ribazole + Adenosylcobinamide-GDP -> H+ + GMP + Calomide in the cytosol. Adenosylcobalamin 5'-phosphate synthase (EC 2.7.8.26), no gene assigned.
- Nicotinate ribonucleotide + Dimethylbenzimidazole -> H+ + Niacin + alpha-Ribazole 5'-phosphate in the cytosol. Nicotinate-nucleotide:dimethylbenzimidazole phospho-D-ribosyltransferase (EC 2.4.2.21), no gene assigned.
- alpha-Ribazole 5'-phosphate + H2O -> alpha-Ribazole + Phosphate in the cytosol. alpha-ribazole 5-phosphate phosphatase (EC 3.1.3.73), no gene assigned.
- NAD + 7(1)-Hydroxychlorophyll a -> NADH + H+ + Chlorophyll b in the cytosol. 7(1)-hydroxychlorophyll-a:NAD+ oxidoreductase (EC 1.1.1.294), no gene assigned.

Subsystem: Porphyrin and chlorophyll metabolism